Luo2022 - iLJ1162-genome-scale metabolic network Shewanella oneidensis MR-1 (matthew169169/aivc): Glycolysis / Gluconeogenesis
Organism: Shewanella oneidensis MR-1
48 reactions and 29 genes.
The model file names no subsystems; reactions are grouped by the subsystem or pathway that their identifiers have in BiGG, VMH, KEGG or MetaCyc, so a group may be only a fragment of its pathway.

reaction | equation | compartment | EC | gene rule | PMID
rxn00247_c0: ATP oxaloacetate carboxy lyase transphosphorylatingphosphoenolpyruvate forming | ATP + Oxaloacetate → ADP + CO2 + Phosphoenolpyruvate | cytosol | 4.1.1.49 | G_SO_0162 | -
rxn00148_c0: ATP pyruvate 2 O phosphotransferase | ADP + Phosphoenolpyruvate + H+ → ATP + Pyruvate | cytosol | 2.7.1.40 | G_SO_2491 | -
rxn00011_c0_EXP_1: pyruvate thiamin diphosphate acetaldehydetransferase decarboxylating | Pyruvate + TPP + H+ → CO2 + 2-Hydroxyethyl-ThPP | cytosol | 4.1.1.1 | G_SO_3262 | -
rxn02342_c0: 2-(alpha-Hydroxyethyl)thiamine diphosphate:lipoamide | Lipoamide + 2-Hydroxyethyl-ThPP → TPP + S-Acetyldihydrolipoamide | cytosol | 1.2.4.1 | G_SO_0424 | -
rxn00011_c0_EXP_2: pyruvate thiamin diphosphate acetaldehydetransferase decarboxylating | Pyruvate + TPP + H+ → CO2 + 2-Hydroxyethyl-ThPP | cytosol | 4.1.1.1 | G_SO_4347 | -
rxn00011_c0_EXP_3: pyruvate thiamin diphosphate acetaldehydetransferase decarboxylating | Pyruvate + TPP + H+ → CO2 + 2-Hydroxyethyl-ThPP | cytosol | 4.1.1.1 | G_SO_2279 and G_SO_2278 | -
rxn00011_c0_EXP_4: pyruvate thiamin diphosphate acetaldehydetransferase decarboxylating | Pyruvate + TPP + H+ → CO2 + 2-Hydroxyethyl-ThPP | cytosol | 4.1.1.1 | G_SO_4346 | -
rxn00011_c0_EXP_5: pyruvate thiamin diphosphate acetaldehydetransferase decarboxylating | Pyruvate + TPP + H+ → CO2 + 2-Hydroxyethyl-ThPP | cytosol | 4.1.1.1 | G_SO_0424 | -
rxn02342_c0_REV: R03270_c0 (reversible) | TPP + S-Acetyldihydrolipoamide → Lipoamide + 2-Hydroxyethyl-ThPP | cytosol | 1.2.4.1 | G_SO_0424 | -
rxn00459_c0_REV_EXP_1: 2_phospho_D_glycerate_hydro_lyase_phosphoenolpyruvate_forming_c0 (reversible) | H2O + Phosphoenolpyruvate → 2-Phospho-D-glycerate | cytosol | 4.2.1.11 | G_SO_3440 | -
rxn00459_c0_EXP_1: 2 phospho D glycerate hydro lyase phosphoenolpyruvate forming | 2-Phospho-D-glycerate → H2O + Phosphoenolpyruvate | cytosol | 4.2.1.11 | G_SO_3440 | -
rxn00459_c0_REV_EXP_2: 2_phospho_D_glycerate_hydro_lyase_phosphoenolpyruvate_forming_c0 (reversible) | H2O + Phosphoenolpyruvate → 2-Phospho-D-glycerate | cytosol | 4.2.1.11 | G_SO_4575 | -
rxn00459_c0_EXP_2: 2 phospho D glycerate hydro lyase phosphoenolpyruvate forming | 2-Phospho-D-glycerate → H2O + Phosphoenolpyruvate | cytosol | 4.2.1.11 | G_SO_4575 | -
rxn01106_c0: 2-Phospho-D-glycerate 2,3-phosphomutase | 2-Phospho-D-glycerate → 3-Phosphoglycerate | cytosol | 5.4.2.12 | G_SO_0049 | -
rxn01100_c0: ATP:3-phospho-D-glycerate 1-phosphotransferase | ATP + 3-Phosphoglycerate → ADP + 1,3-Bisphospho-D-glycerate | cytosol | 2.7.2.3 | G_SO_0932 | -
rxn00781_c0_REV_EXP_1: D_glyceraldehyde_3_phosphate_NAD_plus__oxidoreductase_phosphorylating_c0 (reversible) | NADH + H+ + 1,3-Bisphospho-D-glycerate → NAD + Phosphate + Glyceraldehyde3-phosphate | cytosol | 1.2.1.59 | G_SO_0538 | -
rxn00747_c0: D glyceraldehyde 3 phosphate aldose ketose isomerase | Glyceraldehyde3-phosphate → Glycerone-phosphate | cytosol | 5.3.1.1 | G_SO_1200 | -
rxn00747_c0_REV: D_glyceraldehyde_3_phosphate_aldose_ketose_isomerase_c0 (reversible) | Glycerone-phosphate → Glyceraldehyde3-phosphate | cytosol | 5.3.1.1 | G_SO_1200 | -
rxn00781_c0_EXP_1: D-Glyceraldehyde-3-phosphate:NAD+ oxidoreductase(phosphorylating) | NAD + Phosphate + Glyceraldehyde3-phosphate → NADH + H+ + 1,3-Bisphospho-D-glycerate | cytosol | 1.2.1.59 | G_SO_0538 | -
rxn00781_c0_REV_EXP_2: D_glyceraldehyde_3_phosphate_NAD_plus__oxidoreductase_phosphorylating_c0 (reversible) | NADH + H+ + 1,3-Bisphospho-D-glycerate → NAD + Phosphate + Glyceraldehyde3-phosphate | cytosol | 1.2.1.59 | G_SO_2345 | -
rxn00781_c0_EXP_2: D-Glyceraldehyde-3-phosphate:NAD+ oxidoreductase(phosphorylating) | NAD + Phosphate + Glyceraldehyde3-phosphate → NADH + H+ + 1,3-Bisphospho-D-glycerate | cytosol | 1.2.1.59 | G_SO_2345 | -
rxn00781_c0_REV_EXP_3: D_glyceraldehyde_3_phosphate_NAD_plus__oxidoreductase_phosphorylating_c0 (reversible) | NADH + H+ + 1,3-Bisphospho-D-glycerate → NAD + Phosphate + Glyceraldehyde3-phosphate | cytosol | 1.2.1.59 | G_SO_2347 | -
rxn00781_c0_EXP_3: D-Glyceraldehyde-3-phosphate:NAD+ oxidoreductase(phosphorylating) | NAD + Phosphate + Glyceraldehyde3-phosphate → NADH + H+ + 1,3-Bisphospho-D-glycerate | cytosol | 1.2.1.59 | G_SO_2347 | -
rxn00782_c0: D-Glyceraldehyde-3-phosphate:NADP+ oxidoreductase(phosphorylating) | NADPH + H+ + 1,3-Bisphospho-D-glycerate → NADP + Phosphate + Glyceraldehyde3-phosphate | cytosol | 1.2.1.59 | G_SO_2347 | - Closed in the default model.
rxn01100_c0_REV: ATP_3_phospho_D_glycerate_1_phosphotransferase_c0 (reversible) | ADP + 1,3-Bisphospho-D-glycerate → ATP + 3-Phosphoglycerate | cytosol | 2.7.2.3 | G_SO_0932 | -
rxn01106_c0_REV: 2_Phospho_D_glycerate_2_3_phosphomutase_c0 (reversible) | 3-Phosphoglycerate → 2-Phospho-D-glycerate | cytosol | 5.4.2.12 | G_SO_0049 | -
rxn00305_c0: GTP oxaloacetate carboxy lyase adding GTPphosphoenolpyruvate forming | Oxaloacetate + GTP → CO2 + GDP + Phosphoenolpyruvate | cytosol | 4.1.1.32 | G_SO_4249 | -
rxn00519_c0: ITP oxaloacetate carboxy lyase adding ITP phosphoenolpyruvate forming | Oxaloacetate + ITP → CO2 + Phosphoenolpyruvate + IDP | cytosol | 4.1.1.32 | G_SO_4249 | -
rxn01977_c0: alpha-D-Glucose 6-phosphate ketol-isomerase | beta-D-Glucose 6-phosphate → D-glucose-6-phosphate | cytosol | 5.3.1.9 | G_SO_3547 | -
rxn00704_c0_REV_EXP_1: alpha_D_Glucose_1_phosphate_1_6_phosphomutase_c0 (reversible) | D-glucose-6-phosphate → Glucose-1-phosphate | cytosol | 5.4.2.8 | G_SO_2336 | -
rxn00704_c0_EXP_1: alpha-D-Glucose 1-phosphate 1,6-phosphomutase | Glucose-1-phosphate → D-glucose-6-phosphate | cytosol | 5.4.2.8 | G_SO_2336 | -
rxn00704_c0_REV_EXP_2: alpha_D_Glucose_1_phosphate_1_6_phosphomutase_c0 (reversible) | D-glucose-6-phosphate → Glucose-1-phosphate | cytosol | 5.4.2.8 | G_SO_1755 | -
rxn00704_c0_EXP_2: alpha-D-Glucose 1-phosphate 1,6-phosphomutase | Glucose-1-phosphate → D-glucose-6-phosphate | cytosol | 5.4.2.8 | G_SO_1755 | -
rxn02380_c0: beta-D-Glucose 6-phosphate ketol-isomerase | beta-D-Glucose 6-phosphate → D-fructose-6-phosphate | cytosol | 5.3.1.9 | G_SO_3547 | -
rxn00175_c0: Acetate:CoA ligase (AMP-forming) | ATP + CoA + Acetate → PPi + AMP + Acetyl-CoA + H+ | cytosol | 6.2.1.1 | G_SO_2743 | -
rxn01871_c0: acetyl-CoA:enzyme N6-(dihydrolipoyl)lysine S-acetyltransferase | Acetyl-CoA + Dihydrolipoamide → CoA + S-Acetyldihydrolipoamide | cytosol | 2.3.1.168 | G_SO_0425 | -
rxn00506_c0_EXP_1: Acetaldehyde:NAD+ oxidoreductase | H2O + NAD + Acetaldehyde → NADH + Acetate + 2 H+ | cytosol | 1.2.1.5 | G_SO_4480 | -
rxn00506_c0_EXP_2: Acetaldehyde:NAD+ oxidoreductase | H2O + NAD + Acetaldehyde → NADH + Acetate + 2 H+ | cytosol | 1.2.1.5 | G_SO_3683 | -
rxn00543_c0_EXP_1: Ethanol:NAD+ oxidoreductase | NAD + Ethanol → NADH + H+ + Acetaldehyde | cytosol | 1.1.1.71 | G_SO_2477 | -
rxn00543_c0_REV_EXP_1: ethanol_NAD_plus__oxidoreductase_c0 (reversible) | NADH + H+ + Acetaldehyde → NAD + Ethanol | cytosol | 1.1.1.71 | G_SO_2477 | -
rxn00543_c0_EXP_2: Ethanol:NAD+ oxidoreductase | NAD + Ethanol → NADH + H+ + Acetaldehyde | cytosol | 1.1.1.71 | G_SO_A0164 | -
rxn00543_c0_REV_EXP_2: ethanol_NAD_plus__oxidoreductase_c0 (reversible) | NADH + H+ + Acetaldehyde → NAD + Ethanol | cytosol | 1.1.1.71 | G_SO_A0164 | -
rxn00543_c0_EXP_3: Ethanol:NAD+ oxidoreductase | NAD + Ethanol → NADH + H+ + Acetaldehyde | cytosol | 1.1.1.71 | G_SO_2136 | -
rxn00543_c0_REV_EXP_3: ethanol_NAD_plus__oxidoreductase_c0 (reversible) | NADH + H+ + Acetaldehyde → NAD + Ethanol | cytosol | 1.1.1.71 | G_SO_2136 | -
rxn01171_c0_EXP_1: D glucose 1 epimerase | D-Glucose → beta-D-Glucose | cytosol | 5.1.3.3 | G_SO_0693 | -
rxn01171_c0_REV_EXP_1: D_glucose_1_epimerase_c0 (reversible) | beta-D-Glucose → D-Glucose | cytosol | 5.1.3.3 | G_SO_0693 | -
rxn01171_c0_EXP_2: D glucose 1 epimerase | D-Glucose → beta-D-Glucose | cytosol | 5.1.3.3 | G_SO_2769 | -
rxn01171_c0_REV_EXP_2: D_glucose_1_epimerase_c0 (reversible) | beta-D-Glucose → D-Glucose | cytosol | 5.1.3.3 | G_SO_2769 | -